# DNA replication - Xylella fastidiosa subsp. sandyi Ann-1
KEGG pathway xfs03030
Organism: Xylella fastidiosa subsp. sandyi Ann-1 (Prokaryotes > Bacteria > other Gammaproteobacteria > Xylella)
Derived from the reference map by orthology, which does not show that the pathway is active here.
Class: Genetic Information Processing > Replication and repair

A complex network of interacting proteins and enzymes is required for DNA replication. Generally, DNA replication follows a multistep enzymatic pathway. At the DNA replication fork, a DNA helicase (DnaB or MCM complex) precedes the DNA synthetic machinery and unwinds the duplex parental DNA in cooperation with the SSB or RPA. On the leading strand, replication occurs continuously in a 5 to 3 direction, whereas on the lagging strand, DNA replication occurs discontinuously by synthesis and joining of short Okazaki fragments. In prokaryotes, the leading strand replication apparatus consists of a DNA polymerase (pol III core), a sliding clamp (beta), and a clamp loader (gamma delta complex). The DNA primase (DnaG) is needed to form RNA primers. Normally, during replication of the lagging-strand DNA template, an RNA primer is removed either by an RNase H or by the 5 to 3 exonuclease activity of DNA pol I, and the DNA ligase joins the Okazaki fragments. In eukaryotes, three DNA polymerases (alpha, delta, and epsilon) have been identified. DNA primase forms a permanent complex with DNA polymerase alpha. PCNA and RFC function as a clamp and a clamp loader. FEN 1 and RNase H1 remove the RNA from the Okazaki fragments and DNA ligase I joins the DNA.

[Genes]
D934_12565: DNA polymerase III subunit epsilon [K02342; EC 2.7.7.7]
D934_01830: DNA polymerase III subunit alpha [K02337; EC 2.7.7.7]
D934_07355: DNA polymerase III subunit gamma/tau [K02343; EC 2.7.7.7]
D934_11580: DNA polymerase III subunit delta' [K02341; EC 2.7.7.7]
D934_12630: DNA polymerase III subunit delta [K02340; EC 2.7.7.7]
D934_01495: DNA polymerase III subunit chi [K02339; EC 2.7.7.7]
D934_00920: DNA polymerase III subunit beta [K02338; EC 2.7.7.7]
D934_06590: DNA helicase [K02314; EC 5.6.2.3]
D934_08475: DNA helicase [K02314; EC 5.6.2.3]
D934_08760: DNA helicase [K02314; EC 5.6.2.3]
D934_08130: DNA primase [K02316; EC 2.7.7.101]
D934_04630: single-stranded DNA-binding protein [K03111]
D934_06455: single-stranded DNA-binding protein [K03111]
D934_07655: single-stranded DNA-binding protein [K03111]
D934_08355: single-stranded DNA-binding protein [K03111]
D934_08875: single-stranded DNA-binding protein [K03111]
D934_12265: single-stranded DNA-binding protein [K03111]
rnhA (D934_12570): ribonuclease H [K03469; EC 3.1.26.4]
D934_02690: ribonuclease HII [K03470; EC 3.1.26.4]
D934_03090: DNA polymerase I [K02335; EC 2.7.7.7]
D934_13560: NAD-dependent DNA ligase LigA [K01972; EC 6.5.1.2]
